469378.5 (emmamglass/ProbioticsAndWomensHealth): Tryptophan metabolism
Organism: Cryptobacterium curtum DSM 15641
11 reactions and 4 genes.
The model file names no subsystems; reactions are grouped by the subsystem or pathway that their identifiers have in BiGG, VMH, KEGG or MetaCyc, so a group may be only a fragment of its pathway.
Gene identifiers with a prefix, such as lagg:B0E33_10030, appear to be sequence matches in KEGG and can belong to other species.

- Indole-3-acetamide + H2O => Indoleacetate + NH3 in the cytosol. Indole Acetamide Hydrolase (EC 3.5.1.4), encoded by lagg:B0E33_10030 or vei:Veis_0353.
- Indoleacetaldehyde + H2O + NAD <=> NADH + 2 H+ + Indoleacetate in the cytosol. Indole-3-acetaldehyde:NAD+ oxidoreductase (EC 1.2.1.3), encoded by ccu:Ccur_13620.
- 5-Hydroxyindoleacetaldehyde + H2O + NAD <=> 5-Hydroxyindoleacetate + NADH + 2 H+ in the cytosol. 5-Hydroxyindoleacetaldehyde:NAD+ oxidoreductase (EC 1.2.1.3), encoded by ccu:Ccur_13620.
- O2 + L-Tryptophan => N-Formylkynurenine in the cytosol. L-tryptophan:oxygen 2,3-oxidoreductase (decyclizing) (EC 1.13.11.11, 1.13.11.52), no gene assigned.
- N-Formylkynurenine + H2O <=> Formate + H+ + L-Kynurenine in the cytosol. N-Formyl-L-kynurenine amidohydrolase (EC 3.5.1.9), no gene assigned.
- L-Kynurenine + H2O => Anthranilate + L-Alanine + H+ in the cytosol. L-Kynurenine hydrolase (EC 3.7.1.3), no gene assigned.
- O2 + Anthranilate + FADH2 => 3-Hydroxyanthranilate + H2O + FAD in the cytosol. Anthranilate,Fad:Oxygen Oxidoreductase (3-Hydroxylating) (EC 1.14.14.8), no gene assigned.
- O2 + 3-Hydroxyanthranilate => 2-Amino-3-carboxymuconate semialdehyde in the cytosol. 3-Hydroxyanthranilate:oxygen 3,4-oxidoreductase (decyclizing) (EC 1.13.11.6), no gene assigned.
- 2-Amino-3-carboxymuconate semialdehyde + H+ => 2-Aminomuconate semialdehyde + CO2 in the cytosol. 2-Amino-3-carboxymuconate semialdehyde carboxy-lyase (EC 4.1.1.45), encoded by ctm:Cabther_A0087.
- 2-Aminomuconate semialdehyde + H2O + NAD <=> o-Aminomuconate + NADH + 2 H+ in the cytosol. 2-Aminomuconate semialdehyde:NAD+ 6-oxidoreductase (EC 1.2.1.32), no gene assigned.
- H2O + NADPH + H+ + o-Aminomuconate => NADP + NH3 + 2-Oxoadipate in the cytosol. rxn01422 (EC 1.5.1.-), no gene assigned.